Pathway: Polyketide sugar unit biosynthesis - Alteromonas mediterranea DE
KEGG pathway amc00523
Organism: Alteromonas mediterranea DE (Prokaryotes > Bacteria > other Gammaproteobacteria > Alteromonas)
Genes are placed on KEGG's reference pathway by orthology. The organism may not use every step.
Only part of this genome's gene assignments is listed here.
Class: Metabolism > Metabolism of terpenoids and polyketides

[dTDP-L-Rha biosynthesis, Glc-1P => dTDP-L-Rha (module M00793, complete in this genome)]
1. D-Glucose 1-phosphate => dTDP-glucose. dTTP + D-Glucose 1-phosphate <=> Diphosphate + dTDP-glucose (R02328, EC 2.7.7.24). Catalysed by glucose-1-phosphate thymidylyltransferase: MADE_1013815.
2. dTDP-glucose => dTDP-4-oxo-6-deoxy-D-glucose. dTDP-glucose <=> dTDP-4-oxo-6-deoxy-D-glucose + H2O (R06513, EC 4.2.1.46). Catalysed by dTDP-glucose 4,6-dehydratase: MADE_1013800.
3. dTDP-4-oxo-6-deoxy-D-glucose <=> dTDP-4-dehydro-beta-L-rhamnose (R06514, EC 5.1.3.13). Catalysed by dTDP-4-dehydrorhamnose 3,5-epimerase: MADE_1013810.
4. dTDP-4-dehydro-beta-L-rhamnose => dTDP-L-rhamnose. dTDP-L-rhamnose + NADP+ <=> dTDP-4-dehydro-beta-L-rhamnose + NADPH + H+ (R02777, EC 1.1.1.133). Catalysed by dTDP-4-dehydrorhamnose reductase: MADE_1013805.

[Modules complete in this genome]
- dTDP-L-Rha biosynthesis, Glc-1P => dTDP-L-Rha (M00793)
